A KEGG organism pathway
Organism: Acidovorax sp. KKS102 (Prokaryotes > Bacteria > Betaproteobacteria > Acidovorax)
Derived from the reference map by orthology, which does not show that the pathway is active here.

Reactions:
  Geranoyl-CoA => 3-(4-Methylpent-3-en-1-yl)pent-2-enedioyl-CoA. ATP + Geranoyl-CoA + HCO3- <=> ADP + Orthophosphate + 3-(4-Methylpent-3-en-1-yl)pent-2-enedioyl-CoA (R03494, EC 6.4.1.5). Catalysed by geranyl-CoA carboxylase alpha subunit: C380_03335; geranyl-CoA carboxylase beta subunit: C380_03315.
  3-(4-Methylpent-3-en-1-yl)pent-2-enedioyl-CoA => 3-Hydroxy-3-(4-methylpent-3-en-1-yl)glutaryl-CoA. 3-Hydroxy-3-(4-methylpent-3-en-1-yl)glutaryl-CoA <=> 3-(4-Methylpent-3-en-1-yl)pent-2-enedioyl-CoA + H2O (R03493, EC 4.2.1.57). Catalysed by isohexenylglutaconyl-CoA hydratase: C380_03330.
  3-Hydroxy-3-(4-methylpent-3-en-1-yl)glutaryl-CoA => 7-Methyl-3-oxo-6-octenoyl-CoA. 3-Hydroxy-3-(4-methylpent-3-en-1-yl)glutaryl-CoA <=> 7-Methyl-3-oxo-6-octenoyl-CoA + Acetate (R08090, EC 4.1.3.4). Catalysed by hydroxymethylglutaryl-CoA lyase: C380_02500, C380_20495, C380_15135, C380_08235.
  7-Methyl-3-oxo-6-octenoyl-CoA => 5-Methylhex-4-enoyl-CoA. 7-Methyl-3-oxo-6-octenoyl-CoA + CoA <=> 5-Methylhex-4-enoyl-CoA + Acetyl-CoA (R08091, EC 2.3.1.16). Catalysed by acetyl-CoA acyltransferase: C380_14480, C380_03285.
  (2E)-5-Methylhexa-2,4-dienoyl-CoA => 3-Hydroxy-5-methylhex-4-enoyl-CoA. (2E)-5-Methylhexa-2,4-dienoyl-CoA + H2O <=> 3-Hydroxy-5-methylhex-4-enoyl-CoA (R08093, EC 4.2.1.17). Catalysed by enoyl-CoA hydratase: C380_19765; 3-hydroxyacyl-CoA dehydrogenase / enoyl-CoA hydratase / 3-hydroxybutyryl-CoA epimerase: C380_03360.
  3-Hydroxy-5-methylhex-4-enoyl-CoA => 5-Methyl-3-oxo-4-hexenoyl-CoA. 3-Hydroxy-5-methylhex-4-enoyl-CoA + NAD+ <=> 5-Methyl-3-oxo-4-hexenoyl-CoA + NADH + H+ (R08094, EC 1.1.1.35). Catalysed by 3-hydroxyacyl-CoA dehydrogenase / enoyl-CoA hydratase / 3-hydroxybutyryl-CoA epimerase: C380_03360.
  5-Methyl-3-oxo-4-hexenoyl-CoA => 3-Methylcrotonyl-CoA. 5-Methyl-3-oxo-4-hexenoyl-CoA + CoA <=> 3-Methylcrotonyl-CoA + Acetyl-CoA (R08095, EC 2.3.1.16). Catalysed by acetyl-CoA acyltransferase: C380_14480, C380_03285.
  cis-2-Methyl-5-isopropylhexa-2,5-dienoyl-CoA => 3-Hydroxy-2,6-dimethyl-5-methylene-heptanoyl-CoA. cis-2-Methyl-5-isopropylhexa-2,5-dienoyl-CoA + H2O <=> 3-Hydroxy-2,6-dimethyl-5-methylene-heptanoyl-CoA (R06411, EC 4.2.1.17). Catalysed by enoyl-CoA hydratase: C380_19765; 3-hydroxyacyl-CoA dehydrogenase / enoyl-CoA hydratase / 3-hydroxybutyryl-CoA epimerase: C380_03360.
  trans-2-Methyl-5-isopropylhexa-2,5-dienoyl-CoA => 3-Hydroxy-2,6-dimethyl-5-methylene-heptanoyl-CoA. trans-2-Methyl-5-isopropylhexa-2,5-dienoyl-CoA + H2O <=> 3-Hydroxy-2,6-dimethyl-5-methylene-heptanoyl-CoA (R06412, EC 4.2.1.17). Catalysed by enoyl-CoA hydratase: C380_19765; 3-hydroxyacyl-CoA dehydrogenase / enoyl-CoA hydratase / 3-hydroxybutyryl-CoA epimerase: C380_03360.
  Links (R)-(+)-Citronellal and Citronellate. (R)-(+)-Citronellal + NAD+ + H2O <=> Citronellate + NADH + H+ (R08087, EC 1.2.1.-). Catalysed by citronellol/citronellal dehydrogenase: C380_03310.
  Citronellyl-CoA => Geranoyl-CoA. Citronellyl-CoA + Acceptor <=> Geranoyl-CoA + Reduced acceptor (R08089, EC 1.3.99.-). Catalysed by citronellyl-CoA dehydrogenase: C380_03325.
  Links (S)-(-)-Citronellal and Citronellate. (S)-(-)-Citronellal + NAD+ + H2O <=> Citronellate + NADH + H+ (R08096, EC 1.2.1.-). Catalysed by citronellol/citronellal dehydrogenase: C380_03310.
  Links beta-Citronellol and (R)-(+)-Citronellal. beta-Citronellol + NAD+ <=> (R)-(+)-Citronellal + NADH + H+ (R10125, EC 1.1.1.-). Catalysed by citronellol/citronellal dehydrogenase: C380_03310.
  Links (-)-Citronellol and (S)-(-)-Citronellal. (-)-Citronellol + NAD+ <=> (S)-(-)-Citronellal + NADH + H+ (R10126, EC 1.1.1.-). Catalysed by citronellol/citronellal dehydrogenase: C380_03310.

Name of this pathway: Pinene, camphor and geraniol degradation - Acidovorax sp. KKS102
KEGG pathway ack00907
Class: Metabolism > Metabolism of terpenoids and polyketides
